# Cardiolipin Biosynthesis CL(22:5(4Z,7Z,10Z,13Z,16Z)/18:0/20:3(11Z,14Z,17Z)/16:1(9Z)) (SMP0695527)

Organism: Rattus norvegicus
Category: Metabolite Pathway / Metabolic
Propagated by homology from SMP023

## Summary
Cardiolipin (CL) is an important component of the inner mitochondrial membrane where it constitutes about 20% of the total lipid composition. It is essential for the optimal function of numerous enzymes that are involved in mitochondrial energy metabolism (Wikipedia). Cardiolipin biosynthesis occurs mainly in the mitochondria, but there also exists an alternative synthesis route for CDP-diacylglycerol that takes place in the endoplasmic reticulum. This second route may supplement this pathway. All membrane-localized enzymes are coloured dark green in the image. First, dihydroxyacetone phosphate (or glycerone phosphate) from glycolysis is used by the cytosolic enzyme glycerol-3-phosphate dehydrogenase [NAD(+)] to synthesize sn-glycerol 3-phosphate. Second, the mitochondrial outer membrane enzyme glycerol-3-phosphate acyltransferase esterifies an acyl-group to the sn-1 position of sn-glycerol 3-phosphate to form 1-acyl-sn-glycerol 3-phosphate (lysophosphatidic acid or LPA). Third, the enzyme 1-acyl-sn-glycerol-3-phosphate acyltransferase converts LPA into phosphatidic acid (PA or 1,2-diacyl-sn-glycerol 3-phosphate) by esterifying an acyl-group to the sn-2 position of the glycerol backbone. PA is then transferred to the inner mitochondrial membrane to continue cardiolipin synthesis. Fourth, magnesium-dependent phosphatidate cytidylyltransferase catalyzes the conversion of PA into CDP-diacylglycerol. Fifth, CDP-diacylglycerol--glycerol-3-phosphate 3-phosphatidyltransferase synthesizes phosphatidylglycerophosphate (PGP). Sixth, phosphatidylglycerophosphatase and protein-tyrosine phosphatase dephosphorylates PGP to form phosphatidylglycerol (PG). Last, cardiolipin synthase catalyzes the synthesis of cardiolipin by transferring a phosphatidyl group from a second CDP-diacylglycerol to PG. It requires a divalent metal cation cofactor.

## References
PMID 15057822, PMID 22673903, PMID 15489334, PMID 15632090